One subsystem of Arnold2014_fum2_Cntl_Loopless_Rmin (HAHerrmann/FluxSamplingCol0Fum2), a genome-scale metabolic model of Arabidopsis thaliana: 4 reactions and 12 genes.

1. Enolase, EC 4.2.1.11
   H2O, water + Phosphoenolpyruvate <=> 2-Phosphoglycerate  (cytosol)
   Genes: 2*(ENOC [AT2G29560] or LOS2 [AT2G36530])

2. PGA mutase, EC 5.4.2.1
   2-Phosphoglycerate <=> 3-Phosphoglycerate  (cytosol)
   Genes: AT5G04120 or AT3G50520 or iPGAM1 [AT1G09780] or iPGAM2 [AT3G08590]

3. PGA kinase, EC 2.7.2.3
   3-Phosphoglycerate + Adenosine triphosphate <=> 3-Phospho-D-glyceroyl phosphate + Adenosine diphosphate  (cytosol)
   Genes: PGK1 [AT3G12780] or PGK [AT1G79550]

4. GAP dehydrogenase, EC 1.2.1.12
   Orthophosphate + Glyceraldehyde 3-phosphate + Nicotinamide adenine dinucleotide <=> 3-Phospho-D-glyceroyl phosphate + Nicotinamide adenine dinucleotide - reduced  (cytosol)
   Genes: 4*(GAPC1 [AT3G04120] or GAPC2 [AT1G13440])

Genes: 2*, ENOC, LOS2, AT5G04120, AT3G50520, iPGAM1, iPGAM2, PGK1, PGK, 4*, GAPC1, GAPC2

Subsystem: gluconeogenesis, glycolysis